Helicobacter_pylori_26695_SEED_model (yw595/SEED), a genome-scale metabolic model of Helicobacter pylori 26695: subsystems with one or two reactions

Fermentations: Mixed acid
1. ATP:acetate phosphotransferase, EC 2.7.2.15
   ATP + Acetate + H+ ⇌ ADP + Acetylphosphate  (cytosol)
   Genes: peg.893

Pyruvate Alanine Serine Interconversions
1. L-serine ammonia-lyase, EC 4.3.1.15
   L-Serine → NH3 + Pyruvate  (cytosol)
   Genes: peg.130

Alanine biosynthesis
1. L-Valine:2-oxoglutarate aminotransferase, EC 2.6.1.6
   2-Oxoglutarate + L-Valine ⇌ L-Glutamate + 3-Methyl-2-oxobutanoate  (cytosol)
   Genes: peg.1455
2. L-Alanine racemase, EC 5.1.1.1
   L-Alanine ⇌ D-Alanine  (cytosol)
   Genes: peg.930

Isoleucine degradation
1. L-Isoleucine:2-oxoglutarate aminotransferase, EC 2.6.1.42
   2-Oxoglutarate + L-Isoleucine ⇌ L-Glutamate + 3MOP  (cytosol)
   Genes: peg.1455
2. Propanoyl-CoA:acetyl-CoA C-acyltransferase, EC 2.3.1.16
   Acetyl-CoA + Propionyl-CoA ⇌ CoA + 2-Methylacetoacetyl-CoA  (cytosol)
   Genes: peg.682

Methicillin resistance in Staphylococci
1. UDP-N-acetylmuramoyl-L-alanyl-D-glutamate:meso-2,6-, EC 6.3.2.13
   ATP + meso-2,6-Diaminopimelate + UDP-N-acetylmuramoyl-L-alanyl-D-glutamate → ADP + Phosphate + H+ + UDP-N-acetylmuramoyl-L-alanyl-D-gamma-glutamyl-meso-2-6-diaminopimelate  (cytosol)
   Genes: peg.1481

D-ribose utilization
1. D-Ribose-5-phosphate ketol-isomerase, EC 5.3.1.6
   ribose-5-phosphate ⇌ D-Ribulose5-phosphate  (cytosol)
   Genes: peg.567

Carotenoids
1. Dimethylallyl-diphosphate:isopentenyl-diphosphate, EC 2.5.1.10
   Isopentenyldiphosphate + DMAPP → PPi + Geranyldiphosphate  (cytosol)
   Genes: peg.918
2. Geranyl-diphosphate:isopentenyl-diphosphate geranyltrans-transferase, EC 2.5.1.10
   Isopentenyldiphosphate + Geranyldiphosphate → PPi + Farnesyldiphosphate  (cytosol)
   Genes: peg.918

Arginine and Ornithine Degradation
1. L-1-Pyrroline-5-carboxylate:NAD+ oxidoreductase, EC 1.5.1.12
   2 H2O + NAD + 1-Pyrroline-5-carboxylate ⇌ NADH + L-Glutamate + H+  (cytosol)
   Genes: peg.55
2. L-Arginine amidinohydrolase, EC 3.5.3.1
   H2O + L-Arginine ⇌ Ornithine + Urea  (cytosol)
   Genes: peg.1386

Nudix proteins (nucleoside triphosphate hydrolases)
1. dUTP nucleotidohydrolase, EC 3.6.1.23
   H2O + dUTP → PPi + dUMP  (cytosol)
   Genes: peg.856

One-carbon metabolism by tetrahydropterines
1. 10-Formyltetrahydrofolate amidohydrolase, EC 3.5.1.10
   H2O + 10-Formyltetrahydrofolate → Formate + H+ + Tetrahydrofolate  (cytosol)
   Genes: peg.1421
2. 5-Formyltetrahydrofolate cyclo-ligase (ADP-forming), EC 6.3.3.2
   ATP + 5-Formyltetrahydrofolate → ADP + Phosphate + 5-10-Methenyltetrahydrofolate  (cytosol)
   Genes: peg.752

Serine Biosynthesis
1. 3-Phospho-D-glycerate:NAD+ 2-oxidoreductase, EC 1.1.1.95
   NAD + 3-Phosphoglycerate ⇌ NADH + H+ + 3-Phosphonooxypyruvate  (cytosol)
   Genes: peg.393
2. 3-Phosphoserine:2-oxoglutarate aminotransferase, EC 2.6.1.52
   2-Oxoglutarate + phosphoserine ⇌ L-Glutamate + 3-Phosphonooxypyruvate  (cytosol)
   Genes: peg.728

Threonine anaerobic catabolism gene cluster
1. ATP:acetate phosphotransferase, EC 2.7.2.1
   ATP + H+ + Propionate ⇌ ADP + Propionyl phosphate  (cytosol)
   Genes: peg.893

Leucine Degradation and HMG-CoA Metabolism
1. Succinyl-CoA:3-oxo-acid CoA-transferase, EC 2.8.3.5
   Succinyl-CoA + Acetoacetate ⇌ Succinate + Acetoacetyl-CoA  (cytosol)
   Genes: peg.683 and peg.684
2. L-Leucine:2-oxoglutarate aminotransferase, EC 2.6.1.6
   2-Oxoglutarate + L-Leucine ⇌ L-Glutamate + 4MOP  (cytosol)
   Genes: peg.1455

N-linked Glycosylation in Bacteria
1. UDPglucose 4-epimerase, EC 5.1.3.2
   UDP-glucose ⇌ UDP-galactose  (cytosol)
   Genes: peg.356

Protein Acetylation and Deacetylation in Bacteria
1. Acetate:CoA ligase (AMP-forming), EC 6.2.1.1
   ATP + CoA + Acetate + H+ ⇌ PPi + AMP + Acetyl-CoA  (cytosol)
   Genes: peg.1032

Methylcitrate cycle
1. Propanoate:CoA ligase (AMP-forming), EC 6.2.1.1
   PPi + Propionyladenylate → ATP + H+ + Propionate  (cytosol)
   Genes: peg.1032
2. Propinol adenylate:CoA ligase (AMP-forming), EC 6.2.1.1
   CoA + Propionyladenylate → AMP + Propionyl-CoA  (cytosol)
   Genes: peg.1032

Protection from Reactive Oxygen Species
1. Superoxide:superoxide oxidoreductase, EC 1.15.1.1
   2 O2- → O2 + H2O2  (cytosol)
   Genes: peg.385
2. hydrogen-peroxide:hydrogen-peroxide oxidoreductase, EC 1.11.1.21, 1.11.1.6
   2 H2O2 → 2 H2O + O2  (cytosol)
   Genes: (peg.480) or (peg.866)

Glycerol and Glycerol-3-phosphate Uptake and Utilization
1. sn-Glycerol-3-phosphate:NADP+ 2-oxidoreductase, EC 1.1.1.94
   NADP + Glycerol-3-phosphate ⇌ NADPH + H+ + Glycerone-phosphate  (cytosol)
   Genes: peg.950
2. sn-Glycerol-3-phosphate:NAD+ 2-oxidoreductase, EC 1.1.1.8
   NAD + Glycerol-3-phosphate ⇌ NADH + H+ + Glycerone-phosphate  (cytosol)
   Genes: peg.950

De Novo Purine Biosynthesis
1. 1-(5'-Phosphoribosyl)-5-amino-4-(N-succinocarboxamide)-imidazole, EC 4.3.2.2
   SAICAR ⇌ Fumarate + AICAR  (cytosol)
   Genes: peg.1099
2. ATP:D-ribose-5-phosphate pyrophosphotransferase, EC 2.7.6.1
   ATP + ribose-5-phosphate ⇌ AMP + PRPP  (cytosol)
   Genes: peg.734

Calvin-Benson cycle
1. Sedoheptulose 1,7-bisphosphate D-glyceraldehyde-3-phosphate-lyase, EC 4.1.2.13
   Sedoheptulose 1,7-bisphosphate ⇌ Glycerone-phosphate + D-Erythrose4-phosphate  (cytosol)
   Genes: peg.173

Serine-glyoxylate cycle
1. 5,10-Methenyltetrahydrofolate 5-hydrolase(decyclizing), EC 6.3.4.3
   H2O + 5-10-Methenyltetrahydrofolate ⇌ H+ + 10-Formyltetrahydrofolate  (cytosol)
   Genes: peg.570

Propanediol utilization
1. acetyl-CoA:phosphate acetyltransferase, EC 2.3.1.8
   Phosphate + H+ + Propionyl-CoA ⇌ CoA + Propionyl phosphate  (cytosol)
   Genes: peg.1602 and peg.1603 and peg.894

Menaquinone and Phylloquinone Biosynthesis
1. rxn04674, EC 2.1.1.-
   S-Adenosyl-L-methionine + Demethylphylloquinone → S-Adenosyl-homocysteine + H+ + Vitamin K1  (cytosol)
   Genes: peg.1470

Pyruvate:ferredoxin oxidoreductase
1. rxn05938, EC 1.2.7.1
   CO2 + Acetyl-CoA + H+ + Reducedferredoxin ⇌ CoA + Pyruvate + Oxidizedferredoxin  (cytosol)
   Genes: peg.1095 and peg.1096 and peg.1097 and peg.1098

tRNA processing
1. Uracil hydro-lyase (adding D-ribose 5-phosphate), EC 4.2.1.70
   Uracil + ribose-5-phosphate ⇌ H2O + Pseudouridine 5'-phosphate  (cytosol)
   Genes: (peg.343) or (peg.357) or (peg.736)

Glu-tRNA(Gln) transamidation
1. L-Glutamate:tRNA(Glu) ligase (AMP-forming), EC 6.1.1.24
   ATP + L-Glutamate + H+ + tRNA-Glu → PPi + AMP + L-Glutamyl-tRNA-Glu  (cytosol)
   Genes: peg.472

Glyoxylate bypass
1. 4-Hydroxy-2-oxoglutarate glyoxylate-lyase, EC 4.1.3.16
   4-Hydroxy-2-oxoglutarate ⇌ Pyruvate + Glyoxalate  (cytosol)
   Genes: peg.1086

Entner-Doudoroff Pathway
1. 6-Phospho-D-glucono-1,5-lactone lactonohydrolase, EC 3.1.1.31
   H2O + 6-phospho-D-glucono-1-5-lactone ⇌ H+ + 6-Phospho-D-gluconate  (cytosol)
   Genes: peg.1089

Pyruvate metabolism I: anaplerotic reactions, PEP
1. ATP:pyruvate,water phosphotransferase, EC 2.7.9.2
   H2O + ATP + Pyruvate → Phosphate + AMP + Phosphoenolpyruvate + H+  (cytosol)
   Genes: peg.119

Terminal cytochrome C oxidases
1. Ferrocytochrome-c:oxygen oxidoreductase, EC 1.9.3.1
   O2 + 4 H+ + 4 Cytochrome c2+ ⇌ 2 H2O + 4 Cytochrome c3+  (cytosol)
   Genes: peg.141 and peg.142 and peg.143 and peg.144

Chorismate Synthesis
1. Chorismate pyruvatemutase, EC 5.4.99.5
   Chorismate → Prephenate  (cytosol)
   Genes: (peg.287) or (peg.664)

tRNA modification Archaea Henri
1. GTP 7,8-8,9-dihydrolase, EC 3.5.4.16
   H2O + GTP → Formate + H+ + 7,8-Dihydroneopterin 3'-triphosphate  (cytosol)
   Genes: peg.917

Transport of Nickel and Cobalt
1. Urea amidohydrolase, EC 3.5.1.5
   H2O + 2 H+ + Urea → CO2 + 2 NH3  (cytosol)
   Genes: peg.70 and peg.71 and peg.65 and peg.68 and peg.67 and peg.66